Aminobenzoate degradation - Bacillus sp. LM 4-2
KEGG pathway balm00627
Organism: Bacillus sp. LM 4-2 (Prokaryotes > Bacteria > Bacilli > Bacillus)
The steps and any description are KEGG's general ones. This genome's genes are matched to them by orthology.
Class: Metabolism > Xenobiotics biodegradation and metabolism

[Reactions]
* Benzoyl phosphate => Benzoate. Benzoyl phosphate + H2O <=> Benzoate + Orthophosphate (R01421, EC 3.6.1.7). Catalysed by acylphosphatase: BsLM_0802.
* 4-Hydroxy-3-methoxy-benzaldehyde => Vanillate. 4-Hydroxy-3-methoxy-benzaldehyde + NAD+ + H2O <=> Vanillate + NADH + H+ (R05699, EC 1.2.1.67). Catalysed by vanillin dehydrogenase: BsLM_0775.
* Parathion => Paraoxon. Parathion + [Reduced NADPH---hemoprotein reductase] + Oxygen <=> Paraoxon + [Oxidized NADPH---hemoprotein reductase] + Sulfur + H2O (R05259, EC 1.14.14.1). Catalysed by cytochrome P450 / NADPH-cytochrome P450 reductase: BsLM_0764, BsLM_2683.
* Phenol => 4-Hydroxybenzoate. 4-Hydroxybenzoate <=> Phenol + CO2 (R01238, EC 4.1.1.61). Catalysed by vanillate/4-hydroxybenzoate decarboxylase subunit C: BsLM_0380; flavin prenyltransferase: BsLM_0379; vanillate/4-hydroxybenzoate decarboxylase subunit D: BsLM_0381.
* 3-Hydroxy-5-oxohexanoate => 3-Hydroxy-5-oxohexanoyl-CoA. 3-Hydroxy-5-oxohexanoate + Acetyl-CoA <=> 3-Hydroxy-5-oxohexanoyl-CoA + Acetate (R07832, EC 2.8.3.8). Catalysed by acetate CoA/acetoacetate CoA-transferase alpha subunit: BsLM_2099; acetate CoA/acetoacetate CoA-transferase beta subunit: BsLM_2098.
